Oscillatoria_sp__PCC_10802_net_KBase_model (jackmeersman/ComputationalBiologyResearch): Naphthalene degradation
Organism: Kamptonema formosum PCC 10802
7 reactions and 4 genes.
The model file names no subsystems; reactions are grouped by the subsystem or pathway that their identifiers have in BiGG, VMH, KEGG or MetaCyc, so a group may be only a fragment of its pathway.

reaction | equation | compartment | EC | gene rule | PMID
rxn04723 | H2O + NAD + 3-Methylsalicylaldehyde ⇌ NADH + 2 H+ + 3-Methylsalicylate | cytosol_0 | 1.2.1.- | kb|g.30872.CDS.25 | -
2 naphthylmethanol NAD oxidoreductase | NAD + (2-Naphthyl)methanol ⇌ NADH + H+ + 2-Naphthaldehyde | cytosol_0 | 1.1.1.1 | kb|g.30872.CDS.685 or kb|g.30872.CDS.2449 or kb|g.30872.CDS.7299 | -
rxn04737 | H2O + NAD + 2-Naphthaldehyde ⇌ NADH + 2 H+ + 2-Naphthoic acid | cytosol_0 | 1.2.1.- | kb|g.30872.CDS.25 | -
salicylaldehyde:NAD+ oxidoreductase | H2O + NAD + Salicylaldehyde ⇌ NADH + 2 H+ + SALC | cytosol_0 | 1.2.1.-, 1.2.1.65 | kb|g.30872.CDS.25 | -
1 hydroxymethylnaphthalene NAD oxidoreductase | NAD + 1-Naphthalenemethanol ⇌ NADH + H+ + 1-Naphthaldehyde | cytosol_0 | 1.1.1.1 | kb|g.30872.CDS.2449 or kb|g.30872.CDS.685 or kb|g.30872.CDS.7299 | -
rxn04727 | H2O + NAD + 1-Naphthaldehyde ⇌ NADH + 2 H+ + 1-Naphthoic acid | cytosol_0 | 1.2.1.- | kb|g.30872.CDS.25 | -
rxn04744 | H2O + NAD + 4-Hydroxymethylsalicylaldehyde ⇌ NADH + 2 H+ + 4-Hydroxymethylsalicylate | cytosol_0 | 1.2.1.- | kb|g.30872.CDS.25 | -